output_orthofinder_from_ec042 (PaulineGHG/aucomana): adenosylcobinamide-GDP salvage from cobinamide I
Organism: an organism or community that the file does not name
4 reactions and 3 genes.

reaction | equation | compartment | EC | gene rule | PMID
ethanolamine utilization cobalamin adenosyltransferase | 2 ATP + 2 [corrinoid adenosyltranferase]-cob(I)inamide → 2 adenosylcobinamide + 2 triphosphate + 2 a | cytosol | - | (UTI89_C2783) or (UTI89_C1538) or (UTI89_C1538) | -
bifunctional adenosylcobalamin biosynthesis protein [includes adenosylcobinamide kinase; adenosylcobinamide-phosphate guanylyltransferase] | adenosylcobinamide + ATP → H+ + adenosyl-cobinamide phosphate + ADP | cytosol | - | UTI89_C2231 | -
bifunctional adenosylcobalamin biosynthesis protein [includes adenosylcobinamide kinase; adenosylcobinamide-phosphate guanylyltransferase] | H+ + adenosyl-cobinamide phosphate + GTP → adenosylcobinamide-GDP + diphosphate | cytosol | - | UTI89_C2231 | -
ethanolamine utilization cobalamin adenosyltransferase | cob(II)inamide + a → [corrinoid adenosyltranferase]-cob(II)inamide | cytosol | - | (UTI89_C2783) or (UTI89_C1538) or (UTI89_C1538) | -